Path2Models BMID000000142550: Pyrimidine metabolism
Organism: Lactobacillus rhamnosus ATCC 8530
62 reactions and 45 genes.
The model assigns no subsystems; reactions are grouped by the KEGG pathway of their KEGG reaction, so a group may be only a fragment of its pathway. Arrows are two-way because the pipeline did not curate directions.

1. ATP:UMP phosphotransferase (MNXR56029_i), EC 2.7.4.14, 2.7.4.22, 2.7.4.25, 2.7.4.4
   UDP + ADP <=> ATP + UMP(2-)  (intracellular)
   Genes: LRHK_1596 or LRHK_1382
   KEGG R00158

2. UMP:diphosphate phospho-alpha-D-ribosyltransferase (MNXR56037_i), EC 2.4.2.9
   uracil + 5-phosphoribosyl diphosphate <=> diphosphate(3-) + UMP(2-)  (intracellular)
   Genes: LRHK_1166 or LRHK_1462
   KEGG R00966

3. Orotidine-5'-phosphate:diphosphate phospho-alpha-D-ribosyl-transferase (MNXR55810_i), EC 2.4.2.10
   orotate + 5-phosphoribosyl diphosphate <=> diphosphate(3-) + orotidine 5'-phosphate(3-)  (intracellular)
   Genes: LRHK_1454
   KEGG R01870

4. orotidine-5'-phosphate carboxy-lyase (UMP-forming) (MNXR3967_i), EC 4.1.1.23
   H(+) + orotidine 5'-phosphate(3-) <=> CO(2) + UMP(2-)  (intracellular)
   Genes: LRHK_1455
   KEGG R00965

5. ATP:uridine 5'-phosphotransferase (MNXR5306_i), EC 2.7.1.48
   H(+) + ADP + UMP(2-) <=> uridine + ATP  (intracellular)
   Genes: LRHK_1685
   KEGG R00964

6. UTP:uridine 5'-phosphotransferase (MNXR59210_i), EC 2.7.1.48
   2 H(+) + UDP + UMP(2-) <=> UTP (3-) + uridine  (intracellular)
   Genes: LRHK_1685
   KEGG R00967

7. GTP:uridine 5'-phosphotransferase (MNXR56043_i), EC 2.7.1.48
   H(+) + uridine + GTP <=> H(+) + GDP(2-) + UMP(2-)  (intracellular)
   Genes: LRHK_1685
   KEGG R00968

8. GTP:cytidine 5'-phosphotransferase (MNXR55181_i), EC 2.7.1.-, 2.7.1.48
   H(+) + cytidine + GTP <=> H(+) + GDP(2-) + CMP  (intracellular)
   Genes: LRHK_1685
   KEGG R00517

9. ITP:uridine 5'-phosphotransferase (MNXR56044_i), EC 2.7.1.48
   2 H(+) + UMP(2-) + IDP <=> uridine + ITP(3-)  (intracellular)
   Genes: LRHK_1685
   KEGG R00970

10. ITP:cytidine 5'-phosphotransferase (MNXR59209_i), EC 2.7.1.48
   2 H(+) + CMP + IDP <=> cytidine + ITP(3-)  (intracellular)
   Genes: LRHK_1685
   KEGG R00962

11. ATP:cytidine 5'-phosphotransferase (MNXR1376_i), EC 2.7.1.-, 2.7.1.48, 2.7.1.76
   H(+) + CMP + ADP <=> ATP + cytidine  (intracellular)
   Genes: LRHK_1685
   KEGG R00513

12. UTP:cytidine 5'-phosphotransferase (MNXR59163_i), EC 2.7.1.48
   2 H(+) + UDP + CMP <=> UTP (3-) + cytidine  (intracellular)
   Genes: LRHK_1685
   KEGG R00516

13. dATP:cytidine 5'-phosphotransferase (MNXR59265_i), EC 2.7.1.48
   H(+) + CMP + dADP <=> dATP + cytidine  (intracellular)
   Genes: LRHK_1685
   KEGG R01548

14. dGTP:cytidine 5'-phosphotransferase (MNXR59318_i), EC 2.7.1.48
   2 H(+) + CMP + dGDP <=> cytidine + dGTP(3-)  (intracellular)
   Genes: LRHK_1685
   KEGG R02091

15. dTTP:cytidine 5'-phosphotransferase (MNXR59319_i), EC 2.7.1.48
   2 H(+) + dTDP + CMP <=> cytidine + dTTP(3-)  (intracellular)
   Genes: LRHK_1685
   KEGG R02096

16. dCTP:cytidine 5'-phosphotransferase (MNXR59359_i), EC 2.7.1.48
   2 H(+) + CMP + dCDP <=> cytidine + dCTP(3-)  (intracellular)
   Genes: LRHK_1685
   KEGG R02371

17. dUTP:cytidine 5'-phosphotransferase (MNXR59360_i), EC 2.7.1.48
   2 H(+) + CMP + dUDP <=> cytidine + dUTP(3-)  (intracellular)
   Genes: LRHK_1685
   KEGG R02372

18. Cytidine aminohydrolase (MNXR1374_i), EC 3.5.4.5
   H(+) + H2O + cytidine <=> NH4(+) + uridine  (intracellular)
   Genes: LRHK_1522
   KEGG R01878

19. UTP:ammonia ligase (ADP-forming) (MNXR1317_i), EC 6.3.4.2
   2 H(+) + CTP(3-) + ADP + phosphate <=> UTP (3-) + NH4(+) + ATP  (intracellular)
   Genes: LRHK_2657
   KEGG R00571

20. dCMP aminohydrolase (MNXR1461_i), EC 3.5.4.12, 3.5.4.14
   H(+) + H2O + dCMP(2-) <=> NH4(+) + dUMP  (intracellular)
   Genes: LRHK_1490
   KEGG R01663

21. dUTP nucleotidohydrolase (MNXR1816_i), EC 3.6.1.19, 3.6.1.23
   H2O + dUTP(3-) <=> H(+) + diphosphate(3-) + dUMP  (intracellular)
   Genes: LRHK_2343
   KEGG R02100

22. ATP:dUMP phosphotransferase (MNXR56041_i), EC 2.7.4.14, 2.7.4.22, 2.7.4.25, 2.7.4.4, 2.7.4.9, 2.7.4.-
   dUDP + ADP <=> dUMP + ATP  (intracellular)
   Genes: LRHK_2258
   KEGG R02098

23. ATP:deoxyuridine 5'-phosphotransferase (MNXR1812_i), EC 2.7.1.21, 2.7.1.76
   H(+) + dUMP + ADP <=> ATP + 2'-deoxyuridine  (intracellular)
   Genes: LRHK_1161
   KEGG R02099

24. Deoxycytidine aminohydrolase (MNXR1478_i), EC 3.5.4.14, 3.5.4.5
   H(+) + H2O + 2'-deoxycytidine <=> NH4(+) + 2'-deoxyuridine  (intracellular)
   Genes: LRHK_1522
   KEGG R02485

25. deoxyuridine:orthophosphate 2-deoxy-D-ribosyltransferase (MNXR1813_i), EC 2.4.2.1, 2.4.2.2, 2.4.2.23, 2.4.2.4
   2'-deoxyuridine + phosphate <=> uracil + 2-deoxy-alpha-D-ribose 1-phosphate(2-)  (intracellular)
   Genes: LRHK_317
   KEGG R02484

26. Uridine:phosphate alpha-D-ribosyltransferase (MNXR4548_i), EC 2.4.2.2, 2.4.2.3
   uridine + phosphate <=> uracil + alpha-D-ribose 1-phosphate(2-)  (intracellular)
   Genes: LRHK_2362
   KEGG R01876

27. Cytidine:orthophosphate alpha-D-ribosyltransferase (MNXR4547_i), EC 2.4.2.2
   cytidine + phosphate <=> alpha-D-ribose 1-phosphate(2-) + cytosine  (intracellular)
   Genes: LRHK_2201
   KEGG R02296

28. Cytidine ribohydrolase (MNXR57736_i), EC 3.2.2.1, 3.2.2.3, 3.2.2.8
   H2O + cytidine <=> beta-D-ribose + cytosine  (intracellular)
   Genes: LRHK_2201
   KEGG R02137

29. 5,10-Methylenetetrahydrofolate:dUMP C-methyltransferase (MNXR5095_i), EC 2.1.1.45
   (6R)-5,10-methylenetetrahydrofolate + dUMP <=> dTMP + dihydrofolate(2-)  (intracellular)
   Genes: LRHK_1392
   KEGG R02101

30. ATP:dTMP phosphotransferase (MNXR55303_i), EC 2.7.4.12, 2.7.4.9
   dTDP + ADP <=> dTMP + ATP  (intracellular)
   Genes: LRHK_2258
   KEGG R02094

31. ATP:thymidine 5'-phosphotransferase (MNXR5091_i), EC 2.7.1.21
   H(+) + dTMP + ADP <=> ATP + thymidine  (intracellular)
   Genes: LRHK_1161
   KEGG R01567

32. UTP:RNA uridylyltransferase (MNXR59158_i), EC 2.7.7.48, 2.7.7.52, 2.7.7.6
   diphosphate(3-) + A 3'-phosphopolynucleotide <=> UTP (3-) + A 3'-phosphopolynucleotide  (intracellular)
   Genes: LRHK_1644 or LRHK_2474 or LRHK_2511 or LRHK_2512 or LRHK_2663
   KEGG R00443

33. CTP:RNA cytidylyltransferase (DNA-directed) (MNXR59157_i), EC 2.7.7.48, 2.7.7.6
   A 3'-phosphopolynucleotide + CTP(3-) <=> diphosphate(3-) + A 3'-phosphopolynucleotide  (intracellular)
   Genes: LRHK_1644 or LRHK_2474 or LRHK_2511 or LRHK_2512 or LRHK_2663
   KEGG R00442

34. Deoxycytidine triphosphate:DNA deoxynucleotidyltransferase (DNA-directed) (MNXR14584_i), EC 2.7.7.7
   diphosphate(3-) + DNA <=> dCTP(3-) + DNA  (intracellular)
   Genes: LRHK_1002 or LRHK_1329 or LRHK_1366 or LRHK_1589 or LRHK_1729 or LRHK_2 or LRHK_2256 or LRHK_2262
   KEGG R00377

35. dCTP:uridine 5'-phosphotransferase (MNXR59354_i), EC 2.7.1.48
   2 H(+) + dCDP + UMP(2-) <=> uridine + dCTP(3-)  (intracellular)
   Genes: LRHK_1685
   KEGG R02327

36. 2'-Deoxyuridine 5'-triphosphate:oxydized-thioredoxin 2'-oxidoreductase (MNXR4649_i), EC 1.17.4.2
   thioredoxin + CTP(3-) <=> thioredoxin disulfide + H2O + dCTP(3-)  (intracellular)
   Genes: LRHK_146 or LRHK_2294
   KEGG R02022

37. ATP:dCDP phosphotransferase (MNXR55764_i), EC 2.7.4.6
   H(+) + ATP + dCDP <=> dCTP(3-) + ADP  (intracellular)
   Genes: LRHK_729
   KEGG R02326

38. 2'-Deoxyuridine 5'-diphosphate:oxidized-thioredoxin 2'-oxidoreductase (MNXR55892_i), EC 1.17.4.1
   thioredoxin + UDP <=> thioredoxin disulfide + H2O + dUDP  (intracellular)
   Genes: LRHK_1477 or LRHK_1478
   KEGG R02018

39. dUTP:uridine 5'-phosphotransferase (MNXR59355_i), EC 2.7.1.48
   2 H(+) + dUDP + UMP(2-) <=> uridine + dUTP(3-)  (intracellular)
   Genes: LRHK_1685
   KEGG R02332

40. 2'-Deoxyuridine 5'-triphosphate:oxydized-thioredoxin 2'-oxidoreductase (MNXR4651_i), EC 1.17.4.2
   thioredoxin disulfide + H2O + dUTP(3-) <=> UTP (3-) + thioredoxin  (intracellular)
   Genes: LRHK_146 or LRHK_2294
   KEGG R02023

41. NADPH:oxidized-thioredoxin oxidoreductase (MNXR5117_i), EC 1.6.4.5, 1.8.1.9
   H(+) + thioredoxin disulfide + NADPH <=> thioredoxin + NADP(+)  (intracellular)
   Genes: LRHK_811 or LRHK_947
   KEGG R02016

42. 2'-Deoxycytidine diphosphate:oxidized-thioredoxin 2'-oxidoreductase (MNXR55890_i), EC 1.17.4.1
   thioredoxin + CDP <=> thioredoxin disulfide + H2O + dCDP  (intracellular)
   Genes: LRHK_1477 or LRHK_1478
   KEGG R02024

43. ATP:dCMP phosphotransferase (MNXR55188_i), EC 2.7.4.14, 2.7.4.25, 2.7.4.-
   dCDP + ADP <=> dCMP(2-) + ATP  (intracellular)
   Genes: LRHK_1382
   KEGG R01665

44. dCDP nucleotidohydrolase (MNXR55753_i), EC 3.6.1.12, 3.6.1.15, 3.6.1.19, 3.6.1.6, 3.6.1.9
   H2O + dCDP <=> H(+) + dCMP(2-) + phosphate  (intracellular)
   Genes: LRHK_1382
   KEGG R01667

45. ATP:UDP phosphotransferase (MNXR55759_i), EC 2.7.4.6
   H(+) + UDP + ATP <=> UTP (3-) + ADP  (intracellular)
   Genes: LRHK_729
   KEGG R00156

46. UTP:L-glutamine amido-ligase (ADP-forming) (MNXR32700_i), EC 6.3.4.2
   2 H(+) + CTP(3-) + ADP + L-glutamate + phosphate <=> UTP (3-) + H2O + ATP + L-glutamine zwitterion  (intracellular)
   Genes: LRHK_2657
   KEGG R00573

47. hydrogen-carbonate:L-glutamine amido-ligase (ADP-forming, carbamate-phosphorylating) (MNXR33037_i), EC 6.3.5.5
   H2O + 2 ATP + L-glutamine zwitterion + bicarbonate <=> 2 H(+) + carbamoyl phosphate(2-) + 2 ADP + L-glutamate + phosphate  (intracellular)
   Genes: LRHK_1457 or LRHK_1458
   KEGG R00575

48. carbamoyl-phosphate:L-aspartate carbamoyltransferase (MNXR856_i), EC 2.1.3.2
   H(+) + N-carbamoyl-L-aspartate(2-) + phosphate <=> carbamoyl phosphate(2-) + L-aspartate(1-)  (intracellular)
   Genes: LRHK_1460
   KEGG R01397

49. ATP:dUDP phosphotransferase (MNXR55763_i), EC 2.7.4.6
   H(+) + ATP + dUDP <=> dUTP(3-) + ADP  (intracellular)
   Genes: LRHK_729
   KEGG R02331

50. dATP:uridine 5'-phosphotransferase (MNXR59266_i), EC 2.7.1.48
   H(+) + dADP + UMP(2-) <=> dATP + uridine  (intracellular)
   Genes: LRHK_1685
   KEGG R01549

51. dGTP:uridine 5'-phosphotransferase (MNXR59295_i), EC 2.7.1.48
   2 H(+) + dGDP + UMP(2-) <=> uridine + dGTP(3-)  (intracellular)
   Genes: LRHK_1685
   KEGG R01880

52. dTTP:uridine 5'-phosphotransferase (MNXR59320_i), EC 2.7.1.48
   2 H(+) + dTDP + UMP(2-) <=> uridine + dTTP(3-)  (intracellular)
   Genes: LRHK_1685
   KEGG R02097

53. deoxythymidine triphosphate:DNA deoxynucleotidyltransferase (DNA-directed) (MNXR14585_i), EC 2.7.7.7
   diphosphate(3-) + DNA <=> dTTP(3-) + DNA  (intracellular)
   Genes: LRHK_1002 or LRHK_1329 or LRHK_1366 or LRHK_1589 or LRHK_1729 or LRHK_2 or LRHK_2256 or LRHK_2262
   KEGG R00378

54. ATP:dTDP phosphotransferase (MNXR55761_i), EC 2.7.4.6
   H(+) + dTDP + ATP <=> dTTP(3-) + ADP  (intracellular)
   Genes: LRHK_729
   KEGG R02093

55. (S)-dihydroorotate:fumarate oxidoreductase (MNXR9364_i), EC 1.3.98.1
   orotate + succinate(2-) <=> (S)-dihydroorotate + fumarate(2-)  (intracellular)
   Genes: LRHK_1456 or LRHK_1764
   KEGG R01867

56. (S)-dihydroorotate amidohydrolase (MNXR1576_i), EC 3.5.2.3
   H2O + (S)-dihydroorotate <=> H(+) + N-carbamoyl-L-aspartate(2-)  (intracellular)
   Genes: LRHK_1459 or LRHK_2821
   KEGG R01993

57. (S)-dihydroorotate:quinone oxidoreductase (MNXR59294_i), EC 1.3.5.2
   orotate + a quinol <=> a quinone + (S)-dihydroorotate  (intracellular)
   Genes: LRHK_1456 or LRHK_1764
   KEGG R01868

58. (S)-dihydroorotate:NAD+ oxidoreductase (MNXR5700_i), EC 1.3.1.14, 1.3.3.2, 1.3.99.11
   H(+) + NADH(2-) + orotate <=> (S)-dihydroorotate + NAD(+)  (intracellular)
   Genes: LRHK_1456 or LRHK_1764
   KEGG R01869

59. ATP:CDP phosphotransferase (MNXR55760_i), EC 2.7.4.3, 2.7.4.6
   H(+) + CDP + ATP <=> CTP(3-) + ADP  (intracellular)
   Genes: LRHK_729
   KEGG R00570

60. ATP:CMP phosphotransferase (MNXR55182_i), EC 2.7.4.14, 2.7.4.25, 2.7.4.3
   CDP + ADP <=> ATP + CMP  (intracellular)
   Genes: LRHK_1382
   KEGG R00512

61. 2',3'-Cyclic UMP 3'-nucleotidohydrolase (MNXR34_i), EC 3.1.4.16
   H2O + 2',3'-cyclic UMP <=> H(+) + 3'-UMP  (intracellular)
   Genes: LRHK_1363
   KEGG R03538

62. 2',3'-Cyclic CMP 3'-nucleotidohydrolase (MNXR35_i), EC 3.1.4.16
   H2O + 2',3'-cyclic CMP <=> H(+) + 3'-CMP  (intracellular)
   Genes: LRHK_1363
   KEGG R03929

Genes: LRHK_1477, LRHK_1478, LRHK_1596, LRHK_1382, LRHK_1457, LRHK_1458, LRHK_1460, LRHK_1459, LRHK_2821, LRHK_1456, LRHK_1764, LRHK_1454, LRHK_1644, LRHK_2474, LRHK_2511, LRHK_2512, LRHK_2663, LRHK_729, LRHK_2657, LRHK_1166, LRHK_1462, LRHK_1685, LRHK_2362, LRHK_1522, LRHK_2201, LRHK_811, LRHK_947, LRHK_146, LRHK_2294, LRHK_1002, LRHK_1329, LRHK_1366, LRHK_1589, LRHK_1729, LRHK_2, LRHK_2256, LRHK_2262, LRHK_1490, LRHK_2343, LRHK_2258, LRHK_1161, LRHK_317, LRHK_1392, LRHK_1455, LRHK_1363